A KEGG organism pathway
Organism: Vulcanisaeta souniana (Prokaryotes > Archaea > Thermoproteota > Vulcanisaeta)
Genes are placed on KEGG's reference pathway by orthology. The organism may not use every step.
Only part of this genome's gene assignments is listed here. (part 4 of 4)

Further reactions:
- Acetate <=> Acetyl adenylate. ATP + Acetate <=> Diphosphate + Acetyl adenylate (R00316, EC 6.2.1.1). Catalysed by acetyl-CoA synthetase: acs, Vsou_07300, Vsou_16930.
- Acetyl adenylate <=> Acetyl-CoA. Acetyl adenylate + CoA <=> AMP + Acetyl-CoA (R00236, EC 6.2.1.1). Catalysed by acetyl-CoA synthetase: acs, Vsou_07300, Vsou_16930.
- Acetaldehyde <=> Acetate. Acetaldehyde + NAD+ + H2O <=> Acetate + NADH + H+ (R00710, EC 1.2.1.3). Catalysed by aldehyde dehydrogenase (NAD+): Vsou_08910.
- (S)-Lactate <=> Lactoyl-CoA. Lactoyl-CoA + Propanoate <=> (S)-Lactate + Propanoyl-CoA (R01449, EC 2.8.3.1). Catalysed by propionate CoA-transferase: Vsou_26290.
- Acetyl phosphate <=> Acetate. Acetyl phosphate + H2O <=> Acetate + Orthophosphate (R00317, EC 3.6.1.7). Catalysed by acylphosphatase: Vsou_04080.
- L-Cysteate <=> 3-Sulfopyruvate. L-Cysteate + 2-Oxoglutarate <=> 3-Sulfopyruvate + L-Glutamate (R02433, EC 2.6.1.1). Catalysed by aspartate aminotransferase: Vsou_14190, Vsou_17540, Vsou_19720.
- Pyruvate <=> Mercaptopyruvate. Mercaptopyruvate + Thioredoxin <=> Hydrogen sulfide + Pyruvate + Thioredoxin disulfide (R03105, EC 2.8.1.2). Catalysed by thiosulfate/3-mercaptopyruvate sulfurtransferase: Vsou_05910.
- 3-Sulfinylpyruvate <=> 3-Sulfino-L-alanine. 3-Sulfino-L-alanine + 2-Oxoglutarate <=> 3-Sulfinylpyruvate + L-Glutamate (R02619, EC 2.6.1.1). Catalysed by aspartate aminotransferase: Vsou_14190, Vsou_17540, Vsou_19720.
- Mercaptopyruvate <=> L-Cysteine. L-Cysteine + 2-Oxoglutarate <=> Mercaptopyruvate + Glutamate (R00896, EC 2.6.1.1). Catalysed by aspartate aminotransferase: Vsou_14190, Vsou_17540, Vsou_19720.
- Phosphoenolpyruvate <=> Pyruvate. Nucleoside triphosphate + Pyruvate <=> NDP + Phosphoenolpyruvate (R02320, EC 2.7.1.40). Catalysed by pyruvate kinase: Vsou_13960.
- Oxaloacetate <=> L-Aspartate. L-Aspartate + H2O + Oxygen <=> Oxaloacetate + Ammonia + Hydrogen peroxide (R00357, EC 1.4.3.16). Catalysed by L-aspartate oxidase: Vsou_00690.
- Glyoxylate <=> Glycolate. Glycolate + NAD+ <=> Glyoxylate + NADH + H+ (R00717, EC 1.1.1.26). Catalysed by glyoxylate reductase: Vsou_26150.
- 2-Oxoglutarate <=> Succinyl-CoA. 2-Oxoglutarate + CoA + NAD+ <=> Succinyl-CoA + CO2 + NADH + H+ (R08549, EC 1.2.1.105). Catalysed by dihydrolipoyl dehydrogenase: Vsou_18880.
- D-Glutamate <=> D-Glutamine. D-Glutamine + H2O <=> D-Glutamate + Ammonia (R01579, EC 3.5.1.2). Catalysed by phosphoribosylformylglycinamidine synthase subunit PurQ / glutaminase: Vsou_00970.
- 5'-Methylthioadenosine <=> 5'-S-Methyl-5'-thioinosine. 5'-Methylthioadenosine + H2O <=> 5'-S-Methyl-5'-thioinosine + Ammonia (R09660, EC 3.5.4.31). Catalysed by 5-methylthioadenosine/S-adenosylhomocysteine deaminase: Vsou_04420.
- (S)-3-Hydroxyisobutyrate <=> (S)-Methylmalonate semialdehyde. (S)-3-Hydroxyisobutyrate + NAD+ <=> (S)-Methylmalonate semialdehyde + NADH + H+ (R05066, EC 1.1.1.31). Catalysed by 3-hydroxyisobutyrate dehydrogenase: Vsou_17190, Vsou_18930.
- (S)-Methylmalonate semialdehyde <=> Methylmalonate. (S)-Methylmalonate semialdehyde + NAD+ + H2O <=> Methylmalonate + NADH + H+ (R03869, EC 1.2.1.3). Catalysed by aldehyde dehydrogenase (NAD+): Vsou_08910.
- Itaconate <=> Itaconyl-CoA. ATP + Itaconate + CoA <=> ADP + Orthophosphate + Itaconyl-CoA (R02404, EC 6.2.1.5). Catalysed by succinyl-CoA synthetase alpha subunit: Vsou_09450; succinyl-CoA synthetase beta subunit: sucC.
- D-Fructose 6-phosphate <=> D-Fructose 1,6-bisphosphate. Diphosphate + D-Fructose 6-phosphate <=> Orthophosphate + D-Fructose 1,6-bisphosphate (R00764, EC 2.7.1.90). Catalysed by ATP-dependent phosphofructokinase / diphosphate-dependent phosphofructokinase: pfk.
- GDP <=> GTP. GTP + Pyruvate <=> GDP + Phosphoenolpyruvate (R00430, EC 2.7.1.40). Catalysed by pyruvate kinase: Vsou_13960.
- GTP <=> 3',5'-Cyclic GMP. GTP <=> 3',5'-Cyclic GMP + Diphosphate (R00434, EC 4.6.1.1). Catalysed by adenylate cyclase, class 2: Vsou_11190.
- Xanthosine 5'-phosphate <=> Xanthosine. Xanthosine 5'-phosphate + H2O <=> Xanthosine + Orthophosphate (R02719, EC 3.1.3.5). Catalysed by 5'/3'-nucleotidase: Vsou_23770.
- dGTP <=> dGMP. dGTP + H2O <=> dGMP + Diphosphate (R01855, EC 3.6.1.-). Catalysed by XTP/dITP diphosphohydrolase: Vsou_11240.
- Deoxyguanosine <=> dGMP. dGMP + H2O <=> Deoxyguanosine + Orthophosphate (R01968, EC 3.1.3.5). Catalysed by 5'/3'-nucleotidase: Vsou_23770.
- Folinic acid <=> 5,10-Methenyltetrahydrofolate. ATP + Folinic acid + H+ <=> ADP + Orthophosphate + 5,10-Methenyltetrahydrofolate (R02301, EC 6.3.3.2). Catalysed by 5-formyltetrahydrofolate cyclo-ligase: Vsou_08840.
- Thiosulfate <=> Sulfite. Thiosulfate + Cyanide ion <=> Sulfite + Thiocyanate (R01931, EC 2.8.1.1). Catalysed by thiosulfate/3-mercaptopyruvate sulfurtransferase: Vsou_05910.
- ATP <=> 3',5'-Cyclic AMP. ATP <=> 3',5'-Cyclic AMP + Diphosphate (R00089, EC 4.6.1.1). Catalysed by adenylate cyclase, class 2: Vsou_11190.
- dATP <=> dADP. dATP + Pyruvate <=> dADP + Phosphoenolpyruvate (R01138, EC 2.7.1.40). Catalysed by pyruvate kinase: Vsou_13960.
- dADP <=> dAMP. ATP + dAMP <=> ADP + dADP (R01547, EC 2.7.4.3). Catalysed by adenylate kinase: Vsou_21110.
- dAMP <=> Deoxyadenosine. dAMP + H2O <=> Deoxyadenosine + Orthophosphate (R02088, EC 3.1.3.5). Catalysed by 5'/3'-nucleotidase: Vsou_23770.
- Hydrogen sulfide <=> Sulfur. Hydrogen sulfide + NAD+ <=> Sulfur + NADH + H+ (R10419, EC 1.8.1.18). Catalysed by CoA-dependent NAD(P)H sulfur oxidoreductase: Vsou_00310, Vsou_24490.
- Hydrogen sulfide <=> Sulfur. Hydrogen sulfide + NADP+ <=> Sulfur + NADPH + H+ (R10438, EC 1.8.1.18). Catalysed by CoA-dependent NAD(P)H sulfur oxidoreductase: Vsou_00310, Vsou_24490.
- Cob(I)yrinate a,c diamide <=> Adenosyl cobyrinate a,c diamide. Cob(I)yrinate a,c diamide + ATP <=> Adenosyl cobyrinate a,c diamide + Triphosphate (R05220, EC 2.5.1.17). Catalysed by cob(I)alamin adenosyltransferase: Vsou_21780.
- 2-Oxobutanoate <=> Propanoyl-CoA. 2 Oxidized ferredoxin + 2-Oxobutanoate + CoA <=> 2 Reduced ferredoxin + Propanoyl-CoA + CO2 + 2 H+ (R01199, EC 1.2.7.1). Catalysed by pyruvate ferredoxin oxidoreductase alpha subunit: Vsou_03320, Vsou_05200, Vsou_06540, Vsou_16120; pyruvate ferredoxin oxidoreductase beta subunit: Vsou_03330, Vsou_05210, Vsou_06530, Vsou_16110; pyruvate ferredoxin oxidoreductase delta subunit: Vsou_03310, Vsou_05190, Vsou_06550, Vsou_16130; pyruvate ferredoxin oxidoreductase gamma subunit: Vsou_03300, Vsou_06560, Vsou_16140.
- D-Fructose 1-phosphate <=> Glycerone phosphate. D-Fructose 1-phosphate <=> Glycerone phosphate + D-Glyceraldehyde (R02568, EC 4.1.2.13). Catalysed by fructose 1,6-bisphosphate aldolase/phosphatase: Vsou_18720; fructose-bisphosphate aldolase, class I: Vsou_17110.
- alpha-D-Glucose <=> beta-D-Glucose (R01602, EC 5.1.3.3). Catalysed by aldose 1-epimerase: Vsou_25820.
- beta-D-Glucose <=> beta-D-Glucose 6-phosphate. ATP + beta-D-Glucose <=> ADP + beta-D-Glucose 6-phosphate (R01600, EC 2.7.1.2). Catalysed by glucokinase: Vsou_22170.
- alpha-D-Glucose <=> Dextrin. Dextrin + H2O <=> D-Glucose + Dextrin (R01791, EC 3.2.1.3). Catalysed by glucoamylase: Vsou_17090.
- CMP <=> Cytidine. CMP + H2O <=> Cytidine + Orthophosphate (R00511, EC 3.1.3.5). Catalysed by 5'/3'-nucleotidase: Vsou_23770.
- CDP <=> CMP. ATP + CMP <=> ADP + CDP (R00512, EC 2.7.4.25). Catalysed by CMP/dCMP kinase: Vsou_13840.
- dCTP <=> dUTP. dCTP + H2O <=> dUTP + Ammonia (R02325, EC 3.5.4.13). Catalysed by dCTP deaminase: Vsou_02720.
- dUDP <=> dUMP. ATP + dUMP <=> ADP + dUDP (R02098, EC 2.7.4.9). Catalysed by dTMP kinase: Vsou_20130.
- L-Serine <=> 5,10-Methylenetetrahydromethanopterin. L-Serine + 5,6,7,8-Tetrahydromethanopterin <=> 5,10-Methylenetetrahydromethanopterin + Glycine + H2O (R09099, EC 2.1.2.1). Catalysed by glycine hydroxymethyltransferase: Vsou_07190.
- Protoporphyrin <=> Magnesium protoporphyrin. ATP + Protoporphyrin + Magnesium cation + H2O <=> ADP + Orthophosphate + Magnesium protoporphyrin + 2 H+ (R03877, EC 6.6.1.1). Catalysed by magnesium chelatase subunit D: Vsou_06870.
- Heme <=> Heme O. Heme + H2O + trans,trans-Farnesyl diphosphate <=> Heme O + Diphosphate (R07411, EC 2.5.1.141). Catalysed by heme o synthase: ubiA (Vsou_11020).
- Hydroxyproline <=> L-1-Pyrroline-3-hydroxy-5-carboxylate. Hydroxyproline + NAD+ <=> L-1-Pyrroline-3-hydroxy-5-carboxylate + NADH + H+ (R03291, EC 1.5.1.2). Catalysed by pyrroline-5-carboxylate reductase: proC.
- Hydroxyproline <=> L-1-Pyrroline-3-hydroxy-5-carboxylate. Hydroxyproline + NADP+ <=> L-1-Pyrroline-3-hydroxy-5-carboxylate + NADPH + H+ (R03293, EC 1.5.1.2). Catalysed by pyrroline-5-carboxylate reductase: proC.
- UMP <=> Uridine. UMP + H2O <=> Uridine + Orthophosphate (R00963, EC 3.1.3.5). Catalysed by 5'/3'-nucleotidase: Vsou_23770.
- UMP <=> Uracil. UMP + Diphosphate <=> Uracil + 5-Phospho-alpha-D-ribose 1-diphosphate (R00966, EC 2.4.2.9). Catalysed by uracil phosphoribosyltransferase: Vsou_13030.
- Riboflavin <=> FMN. CTP + Riboflavin <=> CDP + FMN (R08574, EC 2.7.1.161). Catalysed by riboflavin kinase, archaea type: Vsou_03060.
- Thiamin diphosphate <=> Thiamin triphosphate. Thiamin diphosphate + ADP <=> Thiamin triphosphate + AMP (R11319, EC 2.7.4.3). Catalysed by adenylate kinase: Vsou_21110.
- Links Ubiquinol and Ubiquinone. 2 Ubiquinol + Oxygen + 4 H+ <=> 2 Ubiquinone + 2 H2O + 4 H+ (R11325, EC 7.1.1.7). Catalysed by cytochrome bd ubiquinol oxidase subunit I: Vsou_11720, Vsou_11730, Vsou_24470, Vsou_24480.
- D-Glucuronolactone <=> D-Glucarate. D-Glucuronolactone + NAD+ + 2 H2O <=> D-Glucarate + NADH + H+ (R02957, EC 1.2.1.3). Catalysed by aldehyde dehydrogenase (NAD+): Vsou_08910.
- O-Succinyl-L-homoserine <=> 2-Oxobutanoate. O-Succinyl-L-homoserine + H2O <=> 2-Oxobutanoate + Succinate + Ammonia (R00999, EC 2.5.1.48). Catalysed by cystathionine gamma-synthase: Vsou_09990.
- O-Succinyl-L-homoserine <=> L-Homocysteine. O-Succinyl-L-homoserine + Hydrogen sulfide <=> L-Homocysteine + Succinate (R01288, EC 2.5.1.48). Catalysed by cystathionine gamma-synthase: Vsou_09990.
- Indole-3-acetaldehyde <=> Indole-3-acetate. Indole-3-acetaldehyde + NAD+ + H2O <=> Indole-3-acetate + NADH + H+ (R02678, EC 1.2.1.3). Catalysed by aldehyde dehydrogenase (NAD+): Vsou_08910.
- Nicotinate D-ribonucleotide <=> Nicotinate. Nicotinate D-ribonucleotide + Diphosphate + ADP + Orthophosphate <=> Nicotinate + 5-Phospho-alpha-D-ribose 1-diphosphate + ATP + H2O + H+ (R01724, EC 6.3.4.21). Catalysed by nicotinate phosphoribosyltransferase: Vsou_17370.
- Nicotinate D-ribonucleotide <=> Nicotinate D-ribonucleoside. Nicotinate D-ribonucleotide + H2O <=> Nicotinate D-ribonucleoside + Orthophosphate (R03346, EC 3.1.3.5). Catalysed by 5'/3'-nucleotidase: Vsou_23770.
- NAD+ <=> NADP+. ATP + NAD+ <=> ADP + NADP+ (R00104, EC 2.7.1.23). Catalysed by NAD+ kinase: Vsou_23500.
- NAD+ <=> Nicotinamide. NAD+ + Histone N6-acetyl-L-lysine + H2O <=> Nicotinamide + Histone-L-lysine + O-Acetyl-ADP-ribose + H+ (R10633, EC 2.3.1.286). Catalysed by NAD-dependent protein deacetylase/lipoamidase: Vsou_10270.
- NAD+ <=> Nicotinamide. NAD+ + Protein N6-acetyl-L-lysine + H2O <=> Nicotinamide + Protein lysine + O-Acetyl-ADP-ribose + H+ (R10634, EC 2.3.1.286). Catalysed by NAD-dependent protein deacetylase/lipoamidase: Vsou_10270.
- dGDP <=> dGTP. dGTP + Pyruvate <=> dGDP + Phosphoenolpyruvate (R01858, EC 2.7.1.40). Catalysed by pyruvate kinase: Vsou_13960.
- dCDP <=> dCMP. ATP + dCMP <=> ADP + dCDP (R01665, EC 2.7.4.25). Catalysed by CMP/dCMP kinase: Vsou_13840.
- Formate <=> CO2. Formate + NAD+ <=> H+ + CO2 + NADH (R00519, EC 1.17.1.9). Catalysed by formate dehydrogenase major subunit: Vsou_08200.
- Indole <=> L-Tryptophan. L-Serine + Indole <=> L-Tryptophan + H2O (R00674, EC 4.2.1.20). Catalysed by tryptophan synthase alpha chain: Vsou_14500; tryptophan synthase beta chain: Vsou_14490.
- D-Glucono-1,5-lactone <=> D-Glucose. D-Glucose + NADP+ <=> D-Glucono-1,5-lactone + NADPH + H+ (R07147, EC 1.1.1.359). Catalysed by aldose 1-dehydrogenase [NAD(P)+]: Vsou_17260.
- Thiamine <=> 5-(2-Hydroxyethyl)-4-methylthiazole + 4-Amino-5-hydroxymethyl-2-methylpyrimidine. Thiamine + H2O <=> 4-Amino-5-hydroxymethyl-2-methylpyrimidine + 5-(2-Hydroxyethyl)-4-methylthiazole + H+ (R02133, EC 3.5.99.2). Catalysed by thiaminase (transcriptional activator TenA): Vsou_09190, Vsou_19380.
- 4-Amino-5-aminomethyl-2-methylpyrimidine <=> 4-Amino-5-hydroxymethyl-2-methylpyrimidine. 4-Amino-5-aminomethyl-2-methylpyrimidine + H2O <=> 4-Amino-5-hydroxymethyl-2-methylpyrimidine + Ammonia (R09993, EC 3.5.99.2). Catalysed by thiaminase (transcriptional activator TenA): Vsou_09190, Vsou_19380.
- Thymidine <=> dTMP. dTMP + H2O <=> Thymidine + Orthophosphate (R01569, EC 3.1.3.5). Catalysed by 5'/3'-nucleotidase: Vsou_23770.
- 3-Oxopimeloyl-CoA <=> Glutaryl-CoA. 3-Oxopimeloyl-CoA + CoA <=> Glutaryl-CoA + Acetyl-CoA (R05586, EC 2.3.1.16). Catalysed by acetyl-CoA acyltransferase: Vsou_23100.
- Starch <=> alpha-D-Glucose. Starch + H2O <=> D-Glucose + Starch (R01790, EC 3.2.1.3). Catalysed by glucoamylase: Vsou_17090.
- Starch <=> Dextrin. Starch <=> Dextrin + Maltose (R02112, EC 3.2.1.1). Catalysed by alpha-amylase: Vsou_26630.
- Maltodextrin <=> Maltose. Maltodextrin + H2O <=> Maltose (R11262, EC 3.2.1.1). Catalysed by alpha-amylase: Vsou_26630.
- S-Adenosyl-L-homocysteine <=> S-Inosyl-L-homocysteine. S-Adenosyl-L-homocysteine + H2O <=> S-Inosyl-L-homocysteine + Ammonia (R00193, EC 3.5.4.28). Catalysed by 5-methylthioadenosine/S-adenosylhomocysteine deaminase: Vsou_04420.
- 4a-Hydroxytetrahydrobiopterin <=> Dihydrobiopterin. 4a-Hydroxytetrahydrobiopterin <=> Dihydrobiopterin + H2O (R04734, EC 4.2.1.96). Catalysed by 4a-hydroxytetrahydrobiopterin dehydratase: Vsou_15130.
- Reduced FMN <=> Prenylated FMNH2. Dimethylallyl phosphate + Reduced FMN <=> Prenylated FMNH2 + Orthophosphate (R11225, EC 2.5.1.129). Catalysed by flavin prenyltransferase: Vsou_00490.
- Molybdoenzyme molybdenum cofactor <=> Cytidylyl molybdenum cofactor. Molybdoenzyme molybdenum cofactor + CTP <=> Cytidylyl molybdenum cofactor + Diphosphate (R11582, EC 2.7.7.76). Catalysed by molybdenum cofactor cytidylyltransferase: Vsou_09690.
- Propanoate <=> Propanoyl-CoA. ATP + Propanoate + CoA <=> ADP + Orthophosphate + Propanoyl-CoA (R00920, EC 6.2.1.13). Catalysed by acetate---CoA ligase (ADP-forming) subunit alpha: Vsou_21270; acetate---CoA ligase (ADP-forming) subunit beta: Vsou_21280.
- Propanoate <=> Propanoyl-CoA. ATP + Propanoate + CoA <=> AMP + Diphosphate + Propanoyl-CoA (R00925, EC 6.2.1.1). Catalysed by acetyl-CoA synthetase: acs, Vsou_07300, Vsou_16930.
- Propanoate <=> Propanoyl-CoA. Acetyl-CoA + Propanoate <=> Acetate + Propanoyl-CoA (R00928, EC 2.8.3.1). Catalysed by propionate CoA-transferase: Vsou_26290.
- D-Tagatose 6-phosphate <=> D-Tagatose 1,6-bisphosphate. D-Tagatose 6-phosphate + ATP <=> D-Tagatose 1,6-bisphosphate + ADP (R03236, EC 2.7.1.11). Catalysed by ATP-dependent phosphofructokinase / diphosphate-dependent phosphofructokinase: pfk.
- 4-Aminobutyraldehyde <=> 4-Aminobutanoate. 4-Aminobutyraldehyde + NADP+ + H2O <=> 4-Aminobutanoate + NADPH + H+ (R01986, EC 1.2.1.3). Catalysed by aldehyde dehydrogenase (NAD+): Vsou_08910.
- 4-Aminobutyraldehyde <=> 4-Aminobutanoate. 4-Aminobutyraldehyde + NAD+ + H2O <=> 4-Aminobutanoate + NADH + H+ (R02549, EC 1.2.1.3). Catalysed by aldehyde dehydrogenase (NAD+): Vsou_08910.
- 3,4-Dihydroxymandelaldehyde <=> 3,4-Dihydroxyphenylethyleneglycol. 3,4-Dihydroxyphenylethyleneglycol + NAD+ <=> 3,4-Dihydroxymandelaldehyde + NADH + H+ (R04880, EC 1.1.1.1). Catalysed by alcohol dehydrogenase, propanol-preferring: Vsou_15560.
- Creatinine <=> Creatine. Creatinine + H2O <=> Creatine (R01884, EC 3.5.2.10). Catalysed by creatinine amidohydrolase: Vsou_17120.
- N-Methylhydantoin <=> N-Carbamoylsarcosine. ATP + N-Methylhydantoin + 2 H2O <=> ADP + Orthophosphate + N-Carbamoylsarcosine (R03187, EC 3.5.2.14). Catalysed by N-methylhydantoinase A: Vsou_05560; N-methylhydantoinase B: Vsou_08750.
- L-Glutamate 5-semialdehyde <=> L-Glutamate. L-Glutamate 5-semialdehyde + NAD+ + H2O <=> L-Glutamate + NADH + H+ (R00245, EC 1.2.1.88). Catalysed by 1-pyrroline-5-carboxylate dehydrogenase: Vsou_08900.
- Lactose <=> alpha-D-Glucose + D-Galactose. Lactose + H2O <=> alpha-D-Glucose + D-Galactose (R01678, EC 3.2.1.23). Catalysed by beta-galactosidase: Vsou_07890.
- sn-Glycerol 3-phosphate <=> Glycerol. ATP + Glycerol <=> ADP + sn-Glycerol 3-phosphate (R00847, EC 2.7.1.30). Catalysed by glycerol kinase: glpK2 (Vsou_06960).
- sn-Glycerol 3-phosphate <=> Glycerone phosphate. sn-Glycerol 3-phosphate + FAD <=> Glycerone phosphate + FADH2 (R00848, EC 1.1.5.3). Catalysed by glycerol-3-phosphate dehydrogenase: glpA (Vsou_06270), Vsou_07000, Vsou_15480.
- Acylglycerone phosphate <=> O-Alkylglycerone phosphate. Acylglycerone phosphate + Long-chain alcohol <=> O-Alkylglycerone phosphate + Long-chain acid anion (R04311, EC 2.5.1.26). Catalysed by alkyldihydroxyacetonephosphate synthase: Vsou_08090, Vsou_15450.
- 4-Deoxy-L-threo-hex-4-enopyranuronate <=> 5-Dehydro-4-deoxy-D-glucuronate (R13196, EC 4.2.99.25). Catalysed by unsaturated pyranuronate lyase: Vsou_16220.
- D-Glucose 6-phosphate <=> D-Glucose. ATP + D-Glucose <=> ADP + D-Glucose 6-phosphate (R00299, EC 2.7.1.2). Catalysed by glucokinase: Vsou_22170.
- D-Glucose 6-phosphate <=> D-Fructose 6-phosphate (R00771, EC 5.3.1.9). Catalysed by glucose/mannose-6-phosphate isomerase: Vsou_21380.
- D-Glucose 6-phosphate <=> 1D-myo-Inositol 3-phosphate (R07324, EC 5.5.1.4). Catalysed by myo-inositol-1-phosphate synthase: Vsou_20150.
- Lactosylceramide <=> Glucosylceramide. Lactosylceramide + H2O <=> Glucosylceramide + D-Galactose (R03355, EC 3.2.1.23). Catalysed by beta-galactosidase: Vsou_07890.
- Glutathione <=> Cys-Gly. Glutathione + H2O <=> Cys-Gly + L-Glutamate (R00494, EC 3.4.19.13). Catalysed by gamma-glutamyltranspeptidase / glutathione hydrolase: Vsou_00330.
- Cys-Gly <=> Glycine + L-Cysteine. Cys-Gly + H2O <=> L-Cysteine + Glycine (R00899, EC 3.4.11.2). Catalysed by aminopeptidase N: Vsou_07270.
- Glutathione <=> (5-L-Glutamyl)-L-amino acid. Glutathione + L-Amino acid <=> Cys-Gly + (5-L-Glutamyl)-L-amino acid (R01262, EC 2.3.2.2). Catalysed by gamma-glutamyltranspeptidase / glutathione hydrolase: Vsou_00330.
- R-S-Glutathione <=> R-S-Cysteinylglycine. R-S-Glutathione + H2O <=> R-S-Cysteinylglycine + L-Glutamate (R03916, EC 2.3.2.2). Catalysed by gamma-glutamyltranspeptidase / glutathione hydrolase: Vsou_00330.
- R-S-Cysteinylglycine <=> S-Substituted L-cysteine. R-S-Cysteinylglycine + H2O <=> S-Substituted L-cysteine + Glycine (R04951, EC 3.4.11.2). Catalysed by aminopeptidase N: Vsou_07270.
- L-Fuculose 1-phosphate <=> Glycerone phosphate. L-Fuculose 1-phosphate <=> Glycerone phosphate + (S)-Lactaldehyde (R02262, EC 4.1.2.17). Catalysed by L-fuculose-phosphate aldolase: Vsou_03050.
- Peptide <=> L-Proline. Peptide + H2O <=> L-Proline + Peptide (R00135, EC 3.4.11.5). Catalysed by proline iminopeptidase: Vsou_01270.
- Trithionate <=> HSO3-. Trithionate + HO- + NAD+ + 2 H2O <=> 3 HSO3- + NADH + H+ (R00295, EC 1.8.1.22). Catalysed by dissimilatory sulfite reductase alpha subunit: Vsou_25610; dissimilatory sulfite reductase beta subunit: Vsou_25600.
- L-Asparagine <=> L-Aspartate. L-Asparagine + H2O <=> L-Aspartate + Ammonia (R00485, EC 3.5.1.1). Catalysed by L-asparaginase / beta-aspartyl-peptidase: Vsou_04430.
- ITP <=> IDP. ITP + H2O <=> IDP + Orthophosphate (R00719, EC 3.6.1.73). Catalysed by inosine/xanthosine triphosphatase: Vsou_24910.
- ITP <=> IMP. ITP + H2O <=> IMP + Diphosphate (R00720, EC 3.6.1.66). Catalysed by XTP/dITP diphosphohydrolase: Vsou_11240.
- ITP <=> IDP. ATP + IDP <=> ADP + ITP (R00722, EC 2.7.4.6). Catalysed by nucleoside-diphosphate kinase: Vsou_26110.
- Ethanol <=> Acetaldehyde. Ethanol + NAD+ <=> Acetaldehyde + NADH + H+ (R00754, EC 1.1.1.1). Catalysed by alcohol dehydrogenase, propanol-preferring: Vsou_15560.
- 2-Dehydro-3-deoxy-D-xylonate <=> 2,5-Dioxopentanoate. 2-Dehydro-3-deoxy-D-xylonate <=> 2,5-Dioxopentanoate + H2O (R09186, EC 4.2.1.141). Catalysed by 2-dehydro-3-deoxy-D-arabinonate dehydratase: Vsou_17290.
- Cob(I)alamin <=> Cobamide coenzyme. ATP + Cob(I)alamin <=> Triphosphate + Cobamide coenzyme (R01492, EC 2.5.1.17). Catalysed by cob(I)alamin adenosyltransferase: Vsou_21780.
- Deoxycytidine <=> dCMP. dCMP + H2O <=> Deoxycytidine + Orthophosphate (R01664, EC 3.1.3.5). Catalysed by 5'/3'-nucleotidase: Vsou_23770.
- O-Acetyl-L-homoserine <=> L-Homocysteine. O-Acetyl-L-homoserine + Thiosulfate + Thioredoxin + H+ <=> L-Homocysteine + Sulfite + Thioredoxin disulfide + Acetate (R02026). Catalysed by cystathionine gamma-synthase: Vsou_09990.
- Imidazole-4-acetaldehyde <=> Imidazole-4-acetate. Imidazole-4-acetaldehyde + NAD+ + H2O <=> Imidazole-4-acetate + NADH + H+ (R04065, EC 1.2.1.3). Catalysed by aldehyde dehydrogenase (NAD+): Vsou_08910.
- Nicotinamide-beta-riboside <=> Nicotinamide D-ribonucleotide. Nicotinamide D-ribonucleotide + H2O <=> Nicotinamide-beta-riboside + Orthophosphate (R02323, EC 3.1.3.5). Catalysed by 5'/3'-nucleotidase: Vsou_23770.
- Nicotinamide D-ribonucleotide <=> NAD+. ATP + Nicotinamide D-ribonucleotide <=> Diphosphate + NAD+ (R00137, EC 2.7.7.1). Catalysed by nicotinamide-nucleotide adenylyltransferase: Vsou_02470, Vsou_12060.
- Deoxyuridine <=> dUMP. dUMP + H2O <=> Deoxyuridine + Orthophosphate (R02102, EC 3.1.3.5). Catalysed by 5'/3'-nucleotidase: Vsou_23770.
- Deoxyuridine <=> Uracil. Deoxyuridine + Orthophosphate <=> Uracil + 2-Deoxy-D-ribose 1-phosphate (R02484, EC 2.4.2.3). Catalysed by uridine phosphorylase: Vsou_01930.
- beta-D-Fructose 6-phosphate <=> alpha-D-Glucose 6-phosphate. alpha-D-Glucose 6-phosphate <=> beta-D-Fructose 6-phosphate (R02740, EC 5.3.1.9). Catalysed by glucose/mannose-6-phosphate isomerase: Vsou_21380.
- 2-Deoxy-D-ribose 5-phosphate <=> D-Glyceraldehyde 3-phosphate. 2-Deoxy-D-ribose 5-phosphate <=> D-Glyceraldehyde 3-phosphate + Acetaldehyde (R01066, EC 4.1.2.4). Catalysed by deoxyribose-phosphate aldolase: Vsou_25000.
- 3-Oxoacyl-[acyl-carrier protein] <=> (3R)-3-Hydroxyacyl-[acyl-carrier protein]. (3R)-3-Hydroxyacyl-[acyl-carrier protein] + NADP+ <=> 3-Oxoacyl-[acyl-carrier protein] + NADPH + H+ (R02767, EC 1.1.1.100). Catalysed by 3-oxoacyl-[acyl-carrier protein] reductase: Vsou_04920, fabG_1, fabG_2, Vsou_18440, Vsou_19370.
- XTP <=> Xanthosine 5'-phosphate. XTP + H2O <=> Xanthosine 5'-phosphate + Diphosphate (R02720, EC 3.6.1.66). Catalysed by XTP/dITP diphosphohydrolase: Vsou_11240.
- Vinylacetyl-CoA <=> Crotonoyl-CoA (R03031, EC 5.3.3.3). Catalysed by 4-hydroxybutyryl-CoA dehydratase / vinylacetyl-CoA-Delta-isomerase: Vsou_04700, Vsou_16100, Vsou_20760.
- O-Acetyl-L-homoserine <=> L-Cystathionine. O-Acetyl-L-homoserine + L-Cysteine <=> L-Cystathionine + Acetate (R03217, EC 2.5.1.48). Catalysed by cystathionine gamma-synthase: Vsou_09990.
- 4-Trimethylammoniobutanal <=> 4-Trimethylammoniobutanoate. 4-Trimethylammoniobutanal + NAD+ + H2O <=> 4-Trimethylammoniobutanoate + NADH + H+ (R03283, EC 1.2.1.3). Catalysed by aldehyde dehydrogenase (NAD+): Vsou_08910.
- 3'-AMP <=> Adenosine. 3'-AMP + H2O <=> Adenosine + Orthophosphate (R01562, EC 3.1.3.6). Catalysed by 5'/3'-nucleotidase: Vsou_23770.
- 3'-UMP <=> Uridine. 3'-UMP + H2O <=> Uridine + Orthophosphate (R01877, EC 3.1.3.6). Catalysed by 5'/3'-nucleotidase: Vsou_23770.
- Carbamate <=> Carbamoyl phosphate. ATP + Carbamate <=> ADP + Carbamoyl phosphate (R01395, EC 2.7.2.2, 6.3.5.5). Catalysed by carbamate kinase: Vsou_12980; carbamoyl-phosphate synthase large subunit: Vsou_14170; carbamoyl-phosphate synthase small subunit: Vsou_14180.
- Glutaminyl-tRNA <=> L-Glutamyl-tRNA(Gln). Glutaminyl-tRNA + L-Glutamate + Orthophosphate + ADP <=> L-Glutamyl-tRNA(Gln) + L-Glutamine + ATP + H2O (R03905, EC 6.3.5.7). Catalysed by glutamyl-tRNA(Gln) amidotransferase subunit E: Vsou_23150; glutamyl-tRNA(Gln) amidotransferase subunit D: Vsou_08150.
- 3'-CMP <=> Cytidine. 3'-CMP + H2O <=> Cytidine + Orthophosphate (R02370, EC 3.1.3.6). Catalysed by 5'/3'-nucleotidase: Vsou_23770.
- 2-Hydroxyglutarate <=> 2-Hydroxyglutaryl-CoA. Acetyl-CoA + 2-Hydroxyglutarate <=> Acetate + 2-Hydroxyglutaryl-CoA (R04000, EC 2.8.3.12). Catalysed by glutaconate CoA-transferase, subunit A: Vsou_04120; glutaconate CoA-transferase, subunit B: Vsou_04130.
- 5-Hydroxyindoleacetaldehyde <=> 5-Hydroxyindoleacetate. 5-Hydroxyindoleacetaldehyde + NAD+ + H2O <=> 5-Hydroxyindoleacetate + H+ + NADH (R04903, EC 1.2.1.3). Catalysed by aldehyde dehydrogenase (NAD+): Vsou_08910.
- L-Selenocysteine <=> L-Selenocystathionine. O-Phosphorylhomoserine + L-Selenocysteine <=> L-Selenocystathionine + Orthophosphate (R04944, EC 2.5.1.48). Catalysed by cystathionine gamma-synthase: Vsou_09990.
- Selenohomocysteine <=> L-Selenomethionine. Selenohomocysteine + 5-Methyltetrahydropteroyltri-L-glutamate <=> L-Selenomethionine + Tetrahydropteroyltri-L-glutamate (R09365, EC 2.1.1.14). Catalysed by 5-methyltetrahydropteroyltriglutamate--homocysteine methyltransferase: Vsou_10570, metE.
- L-Selenomethionine <=> Selenomethionyl-tRNA(Met). ATP + L-Selenomethionine + tRNA(Met) <=> AMP + Diphosphate + Selenomethionyl-tRNA(Met) (R04773, EC 6.1.1.10). Catalysed by methionyl-tRNA synthetase: Vsou_02710.
- L-Selenocysteine <=> L-Selenocystathionine. O-Succinyl-L-homoserine + L-Selenocysteine <=> L-Selenocystathionine + Succinate (R04946, EC 2.5.1.48). Catalysed by cystathionine gamma-synthase: Vsou_09990.
- Guanosine 3'-phosphate <=> Guanosine. Guanosine 3'-phosphate + H2O <=> Guanosine + Orthophosphate (R02148, EC 3.1.3.6). Catalysed by 5'/3'-nucleotidase: Vsou_23770.
- trans-3-Chloroacrylic acid <=> trans-3-Chloroallyl aldehyde. trans-3-Chloroallyl aldehyde + H2O <=> trans-3-Chloroacrylic acid + 2 H+ (R05237, EC 1.2.1.3). Catalysed by aldehyde dehydrogenase (NAD+): Vsou_08910.
- trans-3-Chloroallyl aldehyde <=> trans-3-Chloro-2-propene-1-ol. trans-3-Chloro-2-propene-1-ol + NAD+ <=> trans-3-Chloroallyl aldehyde + NADH + H+ (R05233, EC 1.1.1.1). Catalysed by alcohol dehydrogenase, propanol-preferring: Vsou_15560.
- cis-3-Chloroacrylic acid <=> cis-3-Chloroallyl aldehyde. cis-3-Chloroallyl aldehyde + H2O <=> cis-3-Chloroacrylic acid + 2 H+ (R05238, EC 1.2.1.3). Catalysed by aldehyde dehydrogenase (NAD+): Vsou_08910.
- cis-3-Chloroallyl aldehyde <=> cis-3-Chloro-2-propene-1-ol. cis-3-Chloro-2-propene-1-ol + NAD+ <=> cis-3-Chloroallyl aldehyde + NADH + H+ (R05234, EC 1.1.1.1). Catalysed by alcohol dehydrogenase, propanol-preferring: Vsou_15560.
- Chloroacetic acid <=> Chloroacetaldehyde. Chloroacetaldehyde + NAD+ + H2O <=> Chloroacetic acid + NADH + H+ (R05286, EC 1.2.1.3). Catalysed by aldehyde dehydrogenase (NAD+): Vsou_08910.
- cis-2-Chloro-4-carboxymethylenebut-2-en-1,4-olide <=> 2-Chloromaleylacetate. cis-2-Chloro-4-carboxymethylenebut-2-en-1,4-olide + H2O <=> 2-Chloromaleylacetate (R05511, EC 3.1.1.45). Catalysed by carboxymethylenebutenolidase: Vsou_01770.
- Cobalt-precorrin 3 <=> Cobalt-precorrin 4. Cobalt-precorrin 3 + S-Adenosyl-L-methionine <=> Cobalt-precorrin 4 + S-Adenosyl-L-homocysteine (R05809, EC 2.1.1.131). Catalysed by precorrin-3B C17-methyltransferase / cobalt-factor III methyltransferase: Vsou_06790.
- (R)-Lipoate <=> Lipoyl-AMP. ATP + (R)-Lipoate <=> Diphosphate + Lipoyl-AMP (R07770, EC 6.3.1.20). Catalysed by lipoate---protein ligase: Vsou_00790, Vsou_00800.
- 4-Fluoromuconolactone <=> 2-Maleylacetate. 4-Fluoromuconolactone + H2O <=> 2-Maleylacetate + Hydrofluoric acid (R08121, EC 3.1.1.45). Catalysed by carboxymethylenebutenolidase: Vsou_01770.
- (S)-2-Aminobutanoate <=> 2-Oxobutanoate. (S)-2-Aminobutanoate + 2-Oxoglutarate <=> 2-Oxobutanoate + L-Glutamate (R10991, EC 2.6.1.42). Catalysed by branched-chain amino acid aminotransferase: ilvE.
- (R)-Lipoate <=> Enzyme N6-(lipoyl)lysine. ATP + (R)-Lipoate + [Lipoyl-carrier protein]-L-lysine <=> Protein N6-(lipoyl)lysine + AMP + Diphosphate (R11143, EC 6.3.1.20). Catalysed by lipoate---protein ligase: Vsou_00790, Vsou_00800.
- (R)-Lipoate <=> Lipoylprotein. ATP + (R)-Lipoate + Glycine cleavage system H <=> Lipoylprotein + AMP + Diphosphate (R12433, EC 6.3.1.20). Catalysed by lipoate---protein ligase: Vsou_00790, Vsou_00800.
- Dihydrolipoate <=> Dihydrolipoyl-AMP. ATP + Dihydrolipoate <=> Dihydrolipoyl-AMP + Diphosphate (R12434). Catalysed by lipoate---protein ligase: Vsou_00790, Vsou_00800.

Other genes on the map:
- Vsou_17060: ATP synthase subunit A [K02117; EC 7.1.2.2, 7.2.2.1]
- Vsou_16960: vacuolar H+-transporting two-sector ATPase subunit F [K02122]
- Vsou_21910: hypothetical protein [K16936; EC 1.8.5.2]
- Vsou_21900: hypothetical protein [K16937; EC 1.8.5.2]
- gdh (Vsou_26120): threonine dehydrogenase [K22969; EC 1.1.1.47]
- Vsou_26330: glucose dehydrogenase [K22969; EC 1.1.1.47]

Name of this pathway: Metabolic pathways - Vulcanisaeta souniana
KEGG pathway vso01100

Modules complete in this genome:
- Valine/isoleucine biosynthesis, pyruvate => valine / 2-oxobutanoate => isoleucine (M00019)
- C10-C20 isoprenoid biosynthesis, bacteria (M00364)
- C10-C20 isoprenoid biosynthesis, archaea (M00365)
- Lysine biosynthesis, mediated by LysW, 2-aminoadipate => lysine (M00031)
- Adenine ribonucleotide biosynthesis, IMP => ADP,ATP (M00049)
- Pyrimidine ribonucleotide biosynthesis, UMP => UDP/UTP,CDP/CTP (M00052)
- beta-Oxidation, acyl-CoA synthesis (M00086)
- Succinate dehydrogenase, prokaryotes (M00149)
- Citrate cycle, first carbon oxidation, oxaloacetate => 2-oxoglutarate (M00010)
- Citrate cycle, second carbon oxidation, 2-oxoglutarate => oxaloacetate (M00011)
- Glycolysis, core module involving three-carbon compounds (M00002)
- Gluconeogenesis, oxaloacetate => fructose-6P (M00003)
- PRPP biosynthesis, ribose-5P => PRPP (M00005)
- Glycolysis (Embden-Meyerhof pathway), glucose => pyruvate (M00001)
- Citrate cycle (TCA cycle, Krebs cycle) (M00009)
- Galactose degradation, Leloir pathway, galactose => alpha-D-glucose-1P (M00632)
- UDP-Gal biosynthesis, Gal => UDP-Gal (M00554)
- Isoleucine biosynthesis, threonine => 2-oxobutanoate => isoleucine (M00570)
- Pentose phosphate pathway, archaea, fructose-6P => ribose-5P (M00580)
- Leucine biosynthesis, 2-oxoisovalerate => 2-oxoisocaproate (M00432)
- CAM (Crassulacean acid metabolism), dark (M00168)
- Pyruvate oxidation, pyruvate => acetyl-CoA (M00307)
- C5 isoprenoid biosynthesis, mevalonate pathway, archaea (M00849)
- Arginine biosynthesis, ornithine => arginine (M00844)
- Pyridoxal phosphate biosynthesis, R5P + glyceraldehyde-3P + glutamine => pyridoxal-P (M00916)
- Thiamine salvage pathway, HMP/HET => TMP (M00899)
- Methylcitrate cycle (M00982)
- Sulfur reduction, sulfur => sulfide (M00986)
